AGORA2 Escherichia coli KTE67: Fatty acid oxidation
Organism: Escherichia coli KTE67
22 reactions and 26 genes.

reaction | equation | compartment | EC | gene rule | PMID
acetyl-CoA C-acyltransferase (butanoyl-CoA) (r) | Acetyl-CoA + Butanoyl-CoA ⇌ 3-Oxohexanoyl-CoA + CoA | cytosol | 2.3.1.16 | (WP_000531944.1 or A1U7_RS06820 or A1U7_RS21310 or WP_000438745.1 or A1U7_RS07600) or (A1U7_RS06820 or A1U7_RS04610 or A1U7_RS07600 or A1U7_RS21310 or WP_001560635.1 or WP_000656011.1) | -
acetyl-CoA C-acyltransferase (hexanoyl-CoA) (r) | Acetyl-CoA + Hexanoyl-CoA (n-C6:0CoA) ⇌ 3-Oxooctanoyl-CoA + CoA | cytosol | 2.3.1.16 | WP_000438745.1 or A1U7_RS21310 or A1U7_RS07600 or A1U7_RS06820 or WP_000531944.1 | -
acetyl-CoA C-acyltransferase (octanoyl-CoA) (r) | Acetyl-CoA + Octanoyl-CoA (n-C8:0CoA) ⇌ 3-Oxodecanoyl-CoA + CoA | cytosol | 2.3.1.16 | WP_000531944.1 or A1U7_RS06820 or WP_000438745.1 or A1U7_RS21310 or A1U7_RS07600 | -
acetyl-CoA C-acyltransferase (decanoyl-CoA) (r) | Acetyl-CoA + Decanoyl-CoA (n-C10:0CoA) ⇌ 3-Oxododecanoyl-CoA + CoA | cytosol | 2.3.1.16 | A1U7_RS07600 or WP_000438745.1 or A1U7_RS21310 or A1U7_RS06820 or WP_000531944.1 | -
acetyl-CoA C-acyltransferase (dodecanoyl-CoA) (r) | Acetyl-CoA + Dodecanoyl-CoA (n-C12:0CoA) ⇌ 3-Oxotetradecanoyl-CoA + CoA | cytosol | 2.3.1.16 | A1U7_RS06820 or A1U7_RS21310 or WP_000438745.1 or A1U7_RS07600 or WP_000531944.1 | -
acetyl-CoA C-acyltransferase (tetradecanoyl-CoA) (r) | Acetyl-CoA + Tetradecanoyl-CoA (n-C14:0CoA) ⇌ 3-oxopalmitoyl-CoA(4-) + CoA | cytosol | 2.3.1.16 | A1U7_RS06820 or A1U7_RS21310 or WP_000438745.1 or A1U7_RS07600 or WP_000531944.1 | -
O-Acylcarnitine acylhydrolase | H2O + O-Acylcarnitine ⇌ R total + L-Carnitine + H+ | cytosol | - | A1U7_RS15015 or WP_000815434.1 | -
crotonobetainyl-CoA: carnitine CoA transferase | L-Carnitine + crotonobetainyl-CoA ⇌ L-Carnitinyl-CoA + crotonobetaine | cytosol | 2.8.3.21 | A1U7_RS18355 | -
Butyrobetainyl-CoA conversion to crotonobetainyl-CoA | gamma-butyrobetainyl-CoA + NAD+ ⇌ crotonobetainyl-CoA + H+ + NADH | cytosol | - | - | -
Acylcoa Hydrolase, Cis, Cis-11, 14-Eicosadienoyl Coenzyme A | cis,cis-11,14-eicosadienoyl-CoA + H2O → CoA + Cis,Cis-11,14-Eicosadienoic Acid + H+ | cytosol | - | A1U7_RS16690 or A1U7_RS07950 | -
(13Z,16Z)-Docosadi-13,16-enoyl-CoA hydrolase | (13Z,16Z)-Docosadi-13,16-enoyl-CoA + H2O ⇌ CoA + 13,16-Docosadienoic acid + 2 H+ | cytosol | - | A1U7_RS07950 or A1U7_RS16690 | -
fatty-acyl-ACP hydrolase | H2O + Octanoyl-ACP (n-C8:0ACP) → acyl carrier protein + H+ + octanoate (n-C8:0) | cytosol | 3.1.2.21 | A1U7_RS16690 or A1U7_RS07950 | -
Acetyl Coenzyme A Acp Transacylase | acyl carrier protein + Acetyl-CoA ⇌ Acetyl-ACP + CoA | cytosol | 2.3.1.38 | A1U7_RS13285 and (A1U7_RS13265 or A1U7_RS08990) | -
fatty-acyl-ACP hydrolase | Decanoyl-ACP (n-C10:0ACP) + H2O ⇌ acyl carrier protein + caprate + H+ | cytosol | - | A1U7_RS07950 or A1U7_RS16690 | -
Malonyl Coenzyme A-Acp Transacylase | acyl carrier protein + Malonyl-CoA ⇌ CoA + Malonyl-[acyl-carrier protein] | cytosol | 2.3.1.85 | A1U7_RS13280 or A1U7_RS08890 | -
(3S)-3-Hydroxyacyl-CoA:NAD+ oxidoreductase | (S)-3-Hydroxyacyl-CoA + NAD+ ⇌ 3-Oxoacyl-CoA + H+ + NADH | cytosol | - | A1U7_RS06825 or A1U7_RS21305 | -
(S)-3-Hydroxybutanoyl-CoA:NADP+ oxidoreductase | 3-Hydroxybutanoyl-CoA + NADP+ ⇌ Acetoacetyl-CoA + 2 H+ + NADPH | cytosol | - | WP_032143293.1 | -
Palmitoyl Coenzyme A Hydrolase | clupanodonyl CoA + H2O → clupanodonic acid + CoA + H+ | cytosol | 3.1.2.2 | A1U7_RS07950 or A1U7_RS16690 | -
Palmitoyl Coenzyme A Hydrolase | 11Z,14Z,17Z-Eicosatrienoyl Coenzyme A + H2O → 11,14,17-Eicosatrienoic acid + CoA + H+ | cytosol | 3.1.2.2 | A1U7_RS07950 or A1U7_RS16690 | -
Palmitoyl Coenzyme A Hydrolase | adrenyl coenzyme A + H2O → adrenic acid + CoA + H+ | cytosol | 3.1.2.2 | A1U7_RS07950 or A1U7_RS16690 | -
Palmitoyl-CoA:retinol O-acyltransferase | O2 + Palmitoyl-CoA (n-C16:0CoA) + All-trans-Retinol → Retinyl Palmitate + CoA + H2O | cytosol | - | WP_000086709.1 or WP_000584522.1 or A1U7_RS07260 | -
(5-Glutamyl)-Peptide:Amino-Acid 5-Glutamyltransferase Arachidonic Acid Metabolism | H2O + leukotriene C4(2-) ⇌ L-glutamate + Leukotriene D4 | cytosol | 3.4.19.14 | WP_000568394.1 or WP_000513800.1 | -